Valine, leucine and isoleucine biosynthesis in Campylobacter jejuni subsp. jejuni
Subsystem of 32022.895 (emmamglass/PATHGENN), a genome-scale metabolic model of Campylobacter jejuni subsp. jejuni. It holds 16 reactions and 9 genes.
The model file names no subsystems; reactions are grouped by the subsystem or pathway that their identifiers have in BiGG, VMH, KEGG or MetaCyc, so a group may be only a fragment of its pathway.
Identifiers like cjj:CJJ81176_0015 are KEGG genes, often of other species, which seem to stand in for this genome's matching genes.

reaction | equation | compartment | EC | gene rule | PMID
(R)-2-Methylmalate Hydro-Lyase | D-Citramalate ⇌ H2O + Citraconate | cytosol | 4.2.1.35 | cjj:CJJ81176_0015 or cje:Cj1716c | -
2-methylmaleate hydratase | Citraconate + H2O ⇌ D-erythro-3-Methylmalate | cytosol | - | cjj:CJJ81176_0015 or cje:Cj1716c | -
(2R,3S)-3-methylmalate:NAD+ oxidoreductase | NAD + D-erythro-3-Methylmalate → NADH + CO2 + 2-Oxobutyrate | cytosol | 1.1.1.85 | cji:CJSA_1627 | -
Acetolactate Synthase | Pyruvate + H+ + 2-Oxobutyrate ⇌ CO2 + 2-Aceto-2-hydroxybutanoate | cytosol | 2.2.1.6 | cje:Cj0575 or cje:Cj0574 | -
(S)-2-Aceto-2-hydroxybutanoate:NADP+ oxidoreductase (isomerizing) | 2-Aceto-2-hydroxybutanoate ⇌ (R)-3-Hydroxy-3-methyl-2-oxopentanoate | cytosol | 1.1.1.86, 5.4.99.3 | cjj:CJJ81176_0660 | -
(R)-2,3-Dihydroxy-3-methylpentanoate:NADP+ oxidoreductase | 2,3-Dihydroxy-3-methylvalerate + NADP ⇌ NADPH + H+ + (R)-3-Hydroxy-3-methyl-2-oxopentanoate | cytosol | 1.1.1.86 | cjj:CJJ81176_0660 | -
Isopropylmalate Isomerase | 3-Isopropylmalate ⇌ H2O + 2-Isopropylmaleate | cytosol | 4.2.1.33 | cjj:CJJ81176_0015 or cje:Cj1716c | -
Isopropylmalate Isomerase | 2-Isopropylmalate ⇌ 2-Isopropylmaleate + H2O | cytosol | 4.2.1.33 | cjj:CJJ81176_0015 or cje:Cj1716c | -
(2R,3S)-3-isopropylmalate:NAD+ oxidoreductase | NAD + 3-Isopropylmalate ⇌ 2-isopropyl-3-oxosuccinate + NADH + H+ | cytosol | 1.1.1.85 | cji:CJSA_1627 | -
(R)-2,3-Dihydroxy-3-methylbutanoate:NADP+ oxidoreductase | NADP + 2,3-Dihydroxy-isovalerate ⇌ NADPH + H+ + 2-Oxo-3-hydroxyisovalerate | cytosol | 1.1.1.86 | cjj:CJJ81176_0660 | -
(S)-2-Acetolactate methylmutase | (2S)-2-hydroxy-2-methyl-3-oxobutanoate ⇌ 2-Oxo-3-hydroxyisovalerate | cytosol | 1.1.1.86, 5.4.99.3 | cjj:CJJ81176_0660 | -
(S)-2-acetolactate pyruvate-lyase (carboxylating) | 2 Pyruvate + H+ → CO2 + (2S)-2-hydroxy-2-methyl-3-oxobutanoate | cytosol | 2.2.1.6, 4.1.3.18 | cje:Cj0575 or cje:Cj0574 | -
(R)-2,3-Dihydroxy-3-methylbutanoate:NADP+ oxidoreductase (isomerizing) | (2S)-2-hydroxy-2-methyl-3-oxobutanoate + NADPH + H+ ⇌ (2R)-2,3-dihydroxy-3-methylbutanoate + NADP | cytosol | 1.1.1.86 | cjj:CJJ81176_0660 | -
(R)-2,3-Dihydroxy-3-methylbutanoate hydro-lyase | (2R)-2,3-dihydroxy-3-methylbutanoate → H2O + 3-Methyl-2-oxobutanoate | cytosol | 4.2.1.9 | cji:CJSA_0013 | -
2-Isopropylmalate Synthase | 3-Methyl-2-oxobutanoate + H2O + Acetyl-CoA → 2-Isopropylmalate + CoA + H+ | cytosol | 2.3.3.13, 4.1.3.12 | cjq:UC78_0528 or cji:CJSA_1628 | -
Dihydroxy-Acid Dehydratase | 2,3-Dihydroxy-3-methylvalerate → H2O + 3MOP | cytosol | 4.2.1.9 | cji:CJSA_0013 | -

Genes: cjq:UC78_0528, cji:CJSA_1628, cjj:CJJ81176_0015, cje:Cj1716c, cji:CJSA_1627, cjj:CJJ81176_0660, cje:Cj0575, cje:Cj0574, cji:CJSA_0013